Exchange and demand reactions in Streptobacillus moniliformis DSM 12112
Subsystem of 519441.6 (emmamglass/Bacterial_Pathogens_GENRE_Database), a genome-scale metabolic model of Streptobacillus moniliformis DSM 12112. It holds 45 reactions.

Boundary reactions, extracellular, both ways: L-Histidine; Ca2+; Cl-; Episterol; TPP; Dethiobiotin; FADH2; Mn2+; 3-Methyl-2-oxobutanoate; Na+; K+; Co3+; Glycerophosphoglycerol; H2S2O3; hexacosanoate; L-met-L-ala; 3MOP; Fe2+; Mg; Succinyl-CoA; methymenaquinol 7; Phosphate; H+; L-Alanine; L-Arginine; L-Asparagine; L-Aspartate; L-Cysteine; L-Glutamine; L-Glutamate; Glycine; L-Isoleucine; L-Leucine; L-Lysine; L-Methionine; L-Phenylalanine; L-Proline; L-Serine; L-Threonine; L-Tryptophan; L-Tyrosine; L-Valine; D-Glucose; Co2+.

Boundary reactions, cytosol, leaves the system: Biomass.